AGORA2 Streptococcus agalactiae GB00300: Fatty acid biosynthesis
Organism: Streptococcus agalactiae GB00300
3 reactions and 1 gene.

reaction | equation | compartment | EC | gene rule | PMID
3-Hydroxy-OPC4-CoA :NAD+ Oxidoreductase | 3-Hydroxy-OPC4-CoA + Nicotinamide adenine dinucleotide <=> 3-Oxo-OPC4-CoA + proton + Nicotinamide adenine dinucleotide - reduced | cytosol | - | SAG0324_RS120470 | -
3-Hydroxy-OPC6-CoA:NAD+ Oxidoreductase | 3-Hydroxy-OPC6-CoA + Nicotinamide adenine dinucleotide <=> 3-Oxo-OPC6-CoA + proton + Nicotinamide adenine dinucleotide - reduced | cytosol | - | SAG0324_RS120470 | -
3-Hydroxy-OPC8-CoA:NAD+ Oxidoreductase | 3-Hydroxy-OPC8-CoA + Nicotinamide adenine dinucleotide <=> 3-Oxo-OPC8-CoA + proton + Nicotinamide adenine dinucleotide - reduced | cytosol | - | SAG0324_RS120470 | -